459 (emmaatlls/git_repository_emma): Transport, extracellular
Organism: an organism or community that the file does not name
34 reactions and 31 genes.
The model file names no subsystems; reactions are grouped by the subsystem or pathway that their identifiers have in BiGG, VMH, KEGG or MetaCyc, so a group may be only a fragment of its pathway.

1. 4 aminobutyrate reversible transport in via proton symport
   4-Aminobutanoate [extracellular space] + H+ [extracellular space] => 4-Aminobutanoate [cytosol] + H+ [cytosol]
   Genes: FOINLA_05136 or FOINLA_06927
   Rhea 28915, 28916; MetaNetX MNXR94994

2. Acetoacetate transport via proton symport
   Acetoacetate [extracellular space] + H+ [extracellular space] => Acetoacetate [cytosol] + H+ [cytosol]
   Genes: FOINLA_03756
   MetaNetX MNXR95207

3. Acetaldehyde reversible transport
   Acetaldehyde [extracellular space] <=> Acetaldehyde [cytosol]
   Genes: none (spontaneous)
   MetaNetX MNXR95212

4. N-acetyl-D-mannosamine transport via PTS
   N-Acetyl-D-mannosamine [extracellular space] + Phosphoenolpyruvate [cytosol] => N-Acetyl-D-mannosamine 6-phosphate [cytosol] + Pyruvate [cytosol]
   Genes: FOINLA_01801
   MetaNetX MNXR95275

5. Acetate reversible transport via proton symport
   Acetate [extracellular space] + H+ [extracellular space] => Acetate [cytosol] + H+ [cytosol]
   Genes: FOINLA_03756
   MetaNetX MNXR95429

6. L alanine reversible transport via proton symport
   L-Alanine [extracellular space] + H+ [extracellular space] => L-Alanine [cytosol] + H+ [cytosol]
   Genes: FOINLA_04684 or FOINLA_06927
   Rhea 29443, 29444; MetaNetX MNXR95704

7. Alanine-Sodium symporter
   L-Alanine [extracellular space] + Sodium [extracellular space] => L-Alanine [cytosol] + Sodium [cytosol]
   Genes: FOINLA_04684
   Rhea 29283, 29284; MetaNetX MNXR95692

8. Biotin uptake
   Biotin [extracellular space] + H+ [extracellular space] => Biotin [cytosol] + H+ [cytosol]
   Genes: FOINLA_03527
   MetaNetX MNXR96334

9. Benzoate transport (diffusion)
   Benzoate [extracellular space] <=> Benzoate [cytosol]
   Genes: none (spontaneous)
   Rhea 32811, 32812; MetaNetX MNXR96370

10. Deoxyribose transport via ABC system
   ATP [cytosol] + Deoxyribose [extracellular space] + H2O [cytosol] => ADP [cytosol] + Deoxyribose [cytosol] + H+ [cytosol] + Phosphate [cytosol]
   Genes: FOINLA_06853 and FOINLA_06854 and FOINLA_07212
   MetaNetX MNXR97782

11. D lactate transport via proton symport
   H+ [extracellular space] + D-Lactate [extracellular space] => H+ [cytosol] + D-Lactate [cytosol]
   Genes: FOINLA_03756 or FOINLA_06556
   MetaNetX MNXR97838

12. Iron  II  transport
   Fe2+ [extracellular space] => Fe2+ [cytosol]
   Genes: FOINLA_05384 or FOINLA_06536
   Rhea 28486, 28487; MetaNetX MNXR99505

13. Fructose transport via PEP:Pyr PTS (f6p generating)
   D-Fructose [extracellular space] + Phosphoenolpyruvate [cytosol] => D-Fructose 6-phosphate [cytosol] + Pyruvate [cytosol]
   Genes: FOINLA_02607
   MetaNetX MNXR99662

14. Fumarate transport via proton symport (2 H)
   Fumarate [extracellular space] + 2 H+ [extracellular space] => Fumarate [cytosol] + 2 H+ [cytosol]
   Genes: FOINLA_07126
   Rhea 29331, 29332; MetaNetX MNXR99711

15. Glycine reversible transport via proton symport
   Glycine [extracellular space] + H+ [extracellular space] => Glycine [cytosol] + H+ [cytosol]
   Genes: FOINLA_06927
   Rhea 28899, 28900; MetaNetX MNXR100368

16. Guanine transport
   Guanine [extracellular space] <=> Guanine [cytosol]
   Genes: FOINLA_06484
   MetaNetX MNXR100465

17. H2O transport via diffusion
   H2O [extracellular space] <=> H2O [cytosol]
   Genes: none (spontaneous)
   Rhea 29667, 29668; MetaNetX MNXR98641

18. Potassium reversible transport  via proton symport
   H+ [extracellular space] + Potassium [extracellular space] => H+ [cytosol] + Potassium [cytosol]
   Genes: FOINLA_05707
   Rhea 28490, 28491; MetaNetX MNXR100951

19. L lactate reversible transport via proton symport
   H+ [extracellular space] + L-Lactate [extracellular space] => H+ [cytosol] + L-Lactate [cytosol]
   Genes: FOINLA_02291 or FOINLA_03756 or FOINLA_06556
   Rhea 29415, 29416; MetaNetX MNXR101277

20. Maltotetraose transport via ABC system, EC 3.6.3
   ATP [cytosol] + H2O [cytosol] + Maltotetraose [extracellular space] => ADP [cytosol] + H+ [cytosol] + Maltotetraose [cytosol] + Phosphate [cytosol]
   Genes: FOINLA_00464 and FOINLA_00466
   MetaNetX MNXR101360

21. Malate transport via proton symport (2 H)
   2 H+ [extracellular space] + L-Malate [extracellular space] => 2 H+ [cytosol] + L-Malate [cytosol]
   Genes: FOINLA_07126
   Rhea 29339, 29340; MetaNetX MNXR101370

22. Sodium proton antiporter  HNA is 11
   H+ [extracellular space] + Sodium [cytosol] => H+ [cytosol] + Sodium [extracellular space]
   Genes: FOINLA_03655 or FOINLA_03656 or FOINLA_03657 or FOINLA_03658 or FOINLA_03659 or FOINLA_03660 or FOINLA_03661
   Rhea 29419, 29420; MetaNetX MNXR101803

23. Phosphate reversible transport via symport
   H+ [extracellular space] + Phosphate [extracellular space] => H+ [cytosol] + Phosphate [cytosol]
   Genes: FOINLA_02696 or FOINLA_03362
   Rhea 29939, 29940; MetaNetX MNXR102872

24. L proline reversible transport via proton symport
   H+ [extracellular space] + L-Proline [extracellular space] => H+ [cytosol] + L-Proline [cytosol]
   Genes: FOINLA_02532 or FOINLA_03141 or FOINLA_06927
   Rhea 28963, 28964; MetaNetX MNXR103211

25. Putrescine/ornithine antiporter
   Ornithine [cytosol] + Putrescine [extracellular space] <=> Ornithine [extracellular space] + Putrescine [cytosol]
   Rhea 28827, 28828; MetaNetX MNXR103336

26. Pyruvate transport in via proton symport
   H+ [extracellular space] + Pyruvate [extracellular space] => H+ [cytosol] + Pyruvate [cytosol]
   Genes: FOINLA_06556
   MetaNetX MNXR103385

27. Spermidine transport in via proton antiport
   H+ [extracellular space] + Spermidine [cytosol] => H+ [cytosol] + Spermidine [extracellular space]
   Genes: FOINLA_04394
   Rhea 28735, 28736; MetaNetX MNXR104497

28. Thymine reversible transport via facilated diffusion
   Thymine [extracellular space] <=> Thymine [cytosol]
   Genes: FOINLA_06484
   MetaNetX MNXR104853

29. Uracil transport via facilated diffusion
   Uracil [extracellular space] <=> Uracil [cytosol]
   Genes: FOINLA_06484
   Rhea 27318, 27319; MetaNetX MNXR105147

Boundary reactions, extracellular space, both ways: L-Arabinose; Nicotinamide; Nitric oxide; Pyridoxine; L Sorbose C6H12O6.